AGORA2 Bacteroides sp 2 2 4: Transport, periplasmatic (part 2 of 5)
Organism: Bacteroides sp 2 2 4
847 reactions.

155. beta-glucuronidase reaction product export N-(4-Hydroxyphenyl)Propanamide (AM5), periplasmatic (AM5tepp)
   N-(4-Hydroxyphenyl)Propanamide (AM5) [cytosol] -> N-(4-Hydroxyphenyl)Propanamide (AM5) [periplasm]

156. N-(4-Hydroxyphenyl)Propanamide (AM5) diffusion extracellular to periplasm (AM5tex)
   N-(4-Hydroxyphenyl)Propanamide (AM5) [extracellular space] <-> N-(4-Hydroxyphenyl)Propanamide (AM5) [periplasm]

157. Desmethylnoralfentanil Glucuronide (AM6 Glucuronide) diffusion extracellular to periplasm (AM6_GLCtex)
   Desmethylnoralfentanil Glucuronide (AM6 Glucuronide) [extracellular space] <-> Desmethylnoralfentanil Glucuronide (AM6 Glucuronide) [periplasm]

158. Glucuronate transport in via proton symport Desmethylnoralfentanil Glucuronide (AM6 Glucuronide), periplasmatic (AM6_GLCt2pp)
   Desmethylnoralfentanil Glucuronide (AM6 Glucuronide) [periplasm] + proton [periplasm] -> Desmethylnoralfentanil Glucuronide (AM6 Glucuronide) [cytosol] + proton [cytosol]

159. beta-glucuronidase reaction product export Desmethylnoralfentanil (AM6), periplasmatic (AM6tepp)
   Desmethylnoralfentanil (AM6) [cytosol] -> Desmethylnoralfentanil (AM6) [periplasm]

160. Desmethylnoralfentanil (AM6) diffusion extracellular to periplasm (AM6tex)
   Desmethylnoralfentanil (AM6) [extracellular space] <-> Desmethylnoralfentanil (AM6) [periplasm]

161. Carboxylamiodarone Glucuronide (M19) diffusion extracellular to periplasm (AMIO_C_GLCtex)
   Carboxylamiodarone Glucuronide (M19) [extracellular space] <-> Carboxylamiodarone Glucuronide (M19) [periplasm]

162. Glucuronate transport in via proton symport Carboxylamiodarone Glucuronide (M19), periplasmatic (AMIO_C_GLCt2pp)
   Carboxylamiodarone Glucuronide (M19) [periplasm] + proton [periplasm] -> Carboxylamiodarone Glucuronide (M19) [cytosol] + proton [cytosol]

163. beta-glucuronidase reaction product export Carboxylamiodarone (M12), periplasmatic (AMIO_Ctepp)
   Carboxylamiodarone (M12) [cytosol] -> Carboxylamiodarone (M12) [periplasm]

164. Carboxylamiodarone (M12) diffusion extracellular to periplasm (AMIO_Ctex)
   Carboxylamiodarone (M12) [extracellular space] <-> Carboxylamiodarone (M12) [periplasm]

165. Amiodarone Glucuronide (M16) diffusion extracellular to periplasm (AMIO_GLCtex)
   Amiodarone Glucuronide (M16) [extracellular space] <-> Amiodarone Glucuronide (M16) [periplasm]

166. Glucuronate transport in via proton symport Amiodarone Glucuronide (M16), periplasmatic (AMIO_GLCt2pp)
   Amiodarone Glucuronide (M16) [periplasm] + proton [periplasm] -> Amiodarone Glucuronide (M16) [cytosol] + proton [cytosol]

167. beta-glucuronidase reaction product export Amiodarone, periplasmatic (AMIOtepp)
   Amiodarone [cytosol] -> Amiodarone [periplasm]

168. Amiodarone diffusion extracellular to periplasm (AMIOtex)
   Amiodarone [extracellular space] <-> Amiodarone [periplasm]

169. Amantadine M6 Glucuronide diffusion extracellular to periplasm (AMNTD_M6_GLCtex)
   Amantadine M6 Glucuronide [extracellular space] <-> Amantadine M6 Glucuronide [periplasm]

170. Glucuronate transport in via proton symport Amantadine M6 Glucuronide, periplasmatic (AMNTD_M6_GLCt2pp)
   Amantadine M6 Glucuronide [periplasm] + proton [periplasm] -> Amantadine M6 Glucuronide [cytosol] + proton [cytosol]

171. beta-glucuronidase reaction product export Oxidation Product Of M3 M6, periplasmatic (AMNTD_M6tepp)
   Oxidation Product Of M3 M6 [cytosol] -> Oxidation Product Of M3 M6 [periplasm]

172. Oxidation Product Of M3 M6 diffusion extracellular to periplasm (AMNTD_M6tex)
   Oxidation Product Of M3 M6 [extracellular space] <-> Oxidation Product Of M3 M6 [periplasm]

173. 4-Aminobenzoylglycine Glucuronide diffusion extracellular to periplasm (AMN_B_GLY_GLCtex)
   4-Aminobenzoylglycine Glucuronide [extracellular space] <-> 4-Aminobenzoylglycine Glucuronide [periplasm]

174. Glucuronate transport in via proton symport 4-Aminobenzoylglycine Glucuronide, periplasmatic (AMN_B_GLY_GLCt2pp)
   4-Aminobenzoylglycine Glucuronide [periplasm] + proton [periplasm] -> 4-Aminobenzoylglycine Glucuronide [cytosol] + proton [cytosol]

175. beta-glucuronidase reaction product export 4-Aminobenzoylglycine, periplasmatic (AMN_B_GLYtepp)
   4-Aminobenzoylglycine [cytosol] -> 4-Aminobenzoylglycine [periplasm]

176. 4-Aminobenzoylglycine diffusion extracellular to periplasm (AMN_B_GLYtex)
   4-Aminobenzoylglycine [extracellular space] <-> 4-Aminobenzoylglycine [periplasm]

177. 7-Amino Nitrozepam diffusion extracellular to periplasm (ANZPtex)
   7-Amino Nitrozepam [extracellular space] <-> 7-Amino Nitrozepam [periplasm]

178. 7-Amino Nitrozepam transport, reversible, hypothetical reaction, periplasmatic (tANZPpp)
   7-Amino Nitrozepam [periplasm] <-> 7-Amino Nitrozepam [cytosol]

179. Arabinotriose diffusion extracellular to periplasm (ARABTTRtex)
   Arabinotriose [extracellular space] <-> Arabinotriose [periplasm]

180. L-arabinose diffusion extracellular to periplasm (ARAB_Ltex)
   L-arabinose [extracellular space] <-> L-arabinose [periplasm]

181. Arsenobetaine diffusion extracellular to periplasm (ARSENBtex)
   Arsenobetaine [extracellular space] <-> Arsenobetaine [periplasm]

182. arsenobetaine transport in via ABC system, periplasmatic (ARSENBabcpp)
   Arsenobetaine [periplasm] + ATP [cytosol] + Water [cytosol] -> ADP [cytosol] + Arsenobetaine [cytosol] + proton [cytosol] + hydrogenphosphate [cytosol]

183. beta-glucuronidase reaction product export atorvastatin-acid, periplasmatic (ATVACIDtepp)
   atorvastatin-acid [cytosol] -> atorvastatin-acid [periplasm]

184. atorvastatin-acid diffusion extracellular to periplasm (ATVACIDtex)
   atorvastatin-acid [extracellular space] <-> atorvastatin-acid [periplasm]

185. atorvastatin-acyl-glucuronide / G2 diffusion extracellular to periplasm (ATVACYLGLUCtex)
   atorvastatin-acyl-glucuronide / G2 [extracellular space] <-> atorvastatin-acyl-glucuronide / G2 [periplasm]

186. Glucuronate transport in via proton symport atorvastatin-acyl-glucuronide / G2, periplasmatic (ATVACYLGLUCt2pp)
   atorvastatin-acyl-glucuronide / G2 [periplasm] + proton [periplasm] -> atorvastatin-acyl-glucuronide / G2 [cytosol] + proton [cytosol]

187. atorvastatin-ether-glucuronide -G1 diffusion extracellular to periplasm (ATVETHGLUCtex)
   atorvastatin-ether-glucuronide -G1 [extracellular space] <-> atorvastatin-ether-glucuronide -G1 [periplasm]

188. Glucuronate transport in via proton symport atorvastatin-ether-glucuronide -G1, periplasmatic (ATVETHGLUCt2pp)
   atorvastatin-ether-glucuronide -G1 [periplasm] + proton [periplasm] -> atorvastatin-ether-glucuronide -G1 [cytosol] + proton [cytosol]

189. atorvastatin-lactone-ether-glucuronide / G3 diffusion extracellular to periplasm (ATVLACGLUCtex)
   atorvastatin-lactone-ether-glucuronide / G3 [extracellular space] <-> atorvastatin-lactone-ether-glucuronide / G3 [periplasm]

190. Glucuronate transport in via proton symport atorvastatin-lactone-ether-glucuronide / G3, periplasmatic (ATVLACGLUCt2pp)
   atorvastatin-lactone-ether-glucuronide / G3 [periplasm] + proton [periplasm] -> atorvastatin-lactone-ether-glucuronide / G3 [cytosol] + proton [cytosol]

191. beta-glucuronidase reaction product export atorvastatin-lactone, periplasmatic (ATVLACtepp)
   atorvastatin-lactone [cytosol] -> atorvastatin-lactone [periplasm]

192. atorvastatin-lactone diffusion extracellular to periplasm (ATVLACtex)
   atorvastatin-lactone [extracellular space] <-> atorvastatin-lactone [periplasm]

193. Bis-(P-Hydroxy-Phenyl)-Pyridyl-2-Methane Glucuronide diffusion extracellular to periplasm (BHPM_GLCtex)
   Bis-(P-Hydroxy-Phenyl)-Pyridyl-2-Methane Glucuronide [extracellular space] <-> Bis-(P-Hydroxy-Phenyl)-Pyridyl-2-Methane Glucuronide [periplasm]

194. Glucuronate transport in via proton symport Bis-(P-Hydroxy-Phenyl)-Pyridyl-2-Methane Glucuronide, periplasmatic (BHPM_GLCt2pp)
   Bis-(P-Hydroxy-Phenyl)-Pyridyl-2-Methane Glucuronide [periplasm] + proton [periplasm] -> Bis-(P-Hydroxy-Phenyl)-Pyridyl-2-Methane Glucuronide [cytosol] + proton [cytosol]

195. beta-glucuronidase reaction product export (Bis-(P-Hydroxyphenyl)-Pyridyl-2-Methane, periplasmatic (BHPMtepp)
   (Bis-(P-Hydroxyphenyl)-Pyridyl-2-Methane [cytosol] -> (Bis-(P-Hydroxyphenyl)-Pyridyl-2-Methane [periplasm]

196. (Bis-(P-Hydroxyphenyl)-Pyridyl-2-Methane diffusion extracellular to periplasm (BHPMtex)
   (Bis-(P-Hydroxyphenyl)-Pyridyl-2-Methane [extracellular space] <-> (Bis-(P-Hydroxyphenyl)-Pyridyl-2-Methane [periplasm]

197. beta-glucuronidase reaction product export BILR 355, periplasmatic (BILR_355tepp)
   BILR 355 [cytosol] -> BILR 355 [periplasm]

198. BILR 355 diffusion extracellular to periplasm (BILR_355tex)
   BILR 355 [extracellular space] <-> BILR 355 [periplasm]

199. BILR M10 diffusion extracellular to periplasm (BILR_M10tex)
   BILR M10 [extracellular space] <-> BILR M10 [periplasm]

200. Glucuronate transport in via proton symport BILR M10, periplasmatic (BILR_M10t2pp)
   BILR M10 [periplasm] + proton [periplasm] -> BILR M10 [cytosol] + proton [cytosol]

201. BILR M12 diffusion extracellular to periplasm (BILR_M12tex)
   BILR M12 [extracellular space] <-> BILR M12 [periplasm]

202. Glucuronate transport in via proton symport BILR M12, periplasmatic (BILR_M12t2pp)
   BILR M12 [periplasm] + proton [periplasm] -> BILR M12 [cytosol] + proton [cytosol]

203. beta-glucuronidase reaction product export BILR M14, periplasmatic (BILR_M14tepp)
   BILR M14 [cytosol] -> BILR M14 [periplasm]

204. BILR M14 diffusion extracellular to periplasm (BILR_M14tex)
   BILR M14 [extracellular space] <-> BILR M14 [periplasm]

205. BILR M15 diffusion extracellular to periplasm (BILR_M15tex)
   BILR M15 [extracellular space] <-> BILR M15 [periplasm]

206. Glucuronate transport in via proton symport BILR M15, periplasmatic (BILR_M15t2pp)
   BILR M15 [periplasm] + proton [periplasm] -> BILR M15 [cytosol] + proton [cytosol]

207. BILR M16 diffusion extracellular to periplasm (BILR_M16tex)
   BILR M16 [extracellular space] <-> BILR M16 [periplasm]

208. Glucuronate transport in via proton symport BILR M16, periplasmatic (BILR_M16t2pp)
   BILR M16 [periplasm] + proton [periplasm] -> BILR M16 [cytosol] + proton [cytosol]

209. beta-glucuronidase reaction product export BILR M7, periplasmatic (BILR_M7tepp)
   BILR M7 [cytosol] -> BILR M7 [periplasm]

210. BILR M7 diffusion extracellular to periplasm (BILR_M7tex)
   BILR M7 [extracellular space] <-> BILR M7 [periplasm]

211. Brivudine diffusion extracellular to periplasm (BRVtex)
   Brivudine [extracellular space] <-> Brivudine [periplasm]

212. Brivudine transport in via proton symport, periplasmatic (BRVt2pp)
   Brivudine [periplasm] + proton [periplasm] -> Brivudine [cytosol] + proton [cytosol]

213. Bosentan Glucuronide diffusion extracellular to periplasm (BSN_GLCtex)
   Bosentan Glucuronide [extracellular space] <-> Bosentan Glucuronide [periplasm]

214. Glucuronate transport in via proton symport Bosentan Glucuronide, periplasmatic (BSN_GLCt2pp)
   Bosentan Glucuronide [periplasm] + proton [periplasm] -> Bosentan Glucuronide [cytosol] + proton [cytosol]

215. beta-glucuronidase reaction product export Bosentan, periplasmatic (BSNtepp)
   Bosentan [cytosol] -> Bosentan [periplasm]

216. Bosentan diffusion extracellular to periplasm (BSNtex)
   Bosentan [extracellular space] <-> Bosentan [periplasm]

217. (E)-5-(2-Bromovinyl)Uracil export, periplasmatic (BVUtepp)
   (E)-5-(2-Bromovinyl)Uracil [cytosol] -> (E)-5-(2-Bromovinyl)Uracil [periplasm]

218. (E)-5-(2-Bromovinyl)Uracil diffusion extracellular to periplasm (BVUtex)
   (E)-5-(2-Bromovinyl)Uracil [extracellular space] <-> (E)-5-(2-Bromovinyl)Uracil [periplasm]

219. Benzoic Acid Glucuronide diffusion extracellular to periplasm (BZ_GLCtex)
   Benzoic Acid Glucuronide [extracellular space] <-> Benzoic Acid Glucuronide [periplasm]

220. Glucuronate transport in via proton symport Benzoic Acid Glucuronide, periplasmatic (BZ_GLCt2pp)
   Benzoic Acid Glucuronide [periplasm] + proton [periplasm] -> Benzoic Acid Glucuronide [cytosol] + proton [cytosol]

221. beta-glucuronidase reaction product export Benzoate, periplasmatic (BZtepp)
   benzoate [cytosol] -> benzoate [periplasm]

222. benzoate diffusion extracellular to periplasm (BZtex)
   benzoate [extracellular space] <-> benzoate [periplasm]

223. chenodeoxycholate diffusion extracellular to periplasm (C02528tex)
   chenodeoxycholate [extracellular space] <-> chenodeoxycholate [periplasm]

224. calcium(2+) diffusion extracellular to periplasm (CA2tex), EC 3.6.3.8
   calcium(2+) [extracellular space] <-> calcium(2+) [periplasm]

225. calcium transport via ABC system, periplasmatic (CA2abcpp), EC 3.6.3, 3.6.3.8
   ATP [cytosol] + calcium(2+) [periplasm] + Water [cytosol] -> ADP [cytosol] + calcium(2+) [cytosol] + proton [cytosol] + hydrogenphosphate [cytosol]

226. S-carboxy ibuprofen glucuronide diffusion extracellular to periplasm (CARIBUPGLU_Stex)
   S-carboxy ibuprofen glucuronide [extracellular space] <-> S-carboxy ibuprofen glucuronide [periplasm]

227. Glucuronate transport in via proton symport (in),S-carboxy ibuprofen glucuronide, periplasmatic (CARIBUPGLU_St2pp)
   S-carboxy ibuprofen glucuronide [periplasm] + proton [periplasm] -> S-carboxy ibuprofen glucuronide [cytosol] + proton [cytosol]

228. beta-glucuronidase reaction product export,S-carboxy ibuprofen, periplasmatic (CARIBUP_Stepp)
   S-carboxy ibuprofen [cytosol] -> S-carboxy ibuprofen [periplasm]

229. S-carboxy ibuprofen diffusion extracellular to periplasm (CARIBUP_Stex)
   S-carboxy ibuprofen [extracellular space] <-> S-carboxy ibuprofen [periplasm]

230. Cob(I)alamin diffusion extracellular to periplasm (CBL1tex)
   Cob(I)alamin [extracellular space] <-> Cob(I)alamin [periplasm]

231. Cob(1)alamin transport via ABC system, periplasmatic (CBL1abcpp), EC 3.6.3.33
   ATP [cytosol] + Cob(I)alamin [periplasm] + Water [cytosol] -> ADP [cytosol] + Cob(I)alamin [cytosol] + proton [cytosol] + hydrogenphosphate [cytosol]

232. Cob(II)alamin diffusion extracellular to periplasm (CBL2tex)
   Cob(II)alamin [extracellular space] <-> Cob(II)alamin [periplasm]

233. Cob(II)alamin transport via ABC system, periplasmatic (CBL2abcpp)
   ATP [cytosol] + Cob(II)alamin [periplasm] + Water [cytosol] -> ADP [cytosol] + Cob(II)alamin [cytosol] + proton [cytosol] + hydrogenphosphate [cytosol]

234. Carbamazepine Glucuronide diffusion extracellular to periplasm (CBZ_GLCtex)
   Carbamazepine Glucuronide [extracellular space] <-> Carbamazepine Glucuronide [periplasm]

235. Glucuronate transport in via proton symport Carbamazepine Glucuronide, periplasmatic (CBZ_GLCt2pp)
   Carbamazepine Glucuronide [periplasm] + proton [periplasm] -> Carbamazepine Glucuronide [cytosol] + proton [cytosol]

236. beta-glucuronidase reaction product export Carbamazepine, periplasmatic (CBZtepp)
   Carbamazepine [cytosol] -> Carbamazepine [periplasm]

237. Carbamazepine diffusion extracellular to periplasm (CBZtex)
   Carbamazepine [extracellular space] <-> Carbamazepine [periplasm]

238. cadmium transport out via ABC system, periplasmatic (CD2abc1pp)
   ATP [cytosol] + Cadmium [cytosol] + Water [cytosol] -> ADP [cytosol] + Cadmium [periplasm] + proton [cytosol] + hydrogenphosphate [cytosol]

239. cadmium transport out via antiport, reversible, periplasmatic (CD2t6rpp)
   Cadmium [cytosol] + proton [periplasm] + potassium [periplasm] <-> Cadmium [periplasm] + proton [cytosol] + potassium [cytosol]

240. Cadmium diffusion extracellular to periplasm (CD2tex)
   Cadmium [extracellular space] <-> Cadmium [periplasm]

241. potassium transport via uniport reversible (facilitated diffusion), periplasmatic (Kt1rpp)
   potassium [periplasm] <-> potassium [cytosol]

242. potassium proton antiporter irreversible, periplasmatic (Kt3pp)
   proton [periplasm] + potassium [cytosol] -> proton [cytosol] + potassium [periplasm]

243. potassium diffusion extracellular to periplasm (Ktex)
   potassium [extracellular space] <-> potassium [periplasm]

244. ZN2t4, periplasmatic (ZN2t4pp)
   proton [periplasm] + potassium [periplasm] + Zinc [cytosol] <-> proton [cytosol] + potassium [cytosol] + Zinc [periplasm]

245. Zinc diffusion extracellular to periplasm (ZN2tex)
   Zinc [extracellular space] <-> Zinc [periplasm]

246. zinc transport via ABC system, periplasmatic (ZNabcpp), EC 3.6.3.5
   ATP [cytosol] + Water [cytosol] + Zinc [periplasm] -> ADP [cytosol] + proton [cytosol] + hydrogenphosphate [cytosol] + Zinc [cytosol]

247. CD6168 Glucuronide diffusion extracellular to periplasm (CD6168_GLCtex)
   CD6168 Glucuronide [extracellular space] <-> CD6168 Glucuronide [periplasm]

248. Glucuronate transport in via proton symport CD6168 Glucuronide, periplasmatic (CD6168_GLCt2pp)
   CD6168 Glucuronide [periplasm] + proton [periplasm] -> CD6168 Glucuronide [cytosol] + proton [cytosol]

249. beta-glucuronidase reaction product export CD6168, periplasmatic (CD6168tepp)
   CD6168 [cytosol] -> CD6168 [periplasm]

250. CD6168 diffusion extracellular to periplasm (CD6168tex)
   CD6168 [extracellular space] <-> CD6168 [periplasm]

251. Chloramphenicol 3-Glucuronide diffusion extracellular to periplasm (CHLPHNCL_GLCtex)
   Chloramphenicol 3-Glucuronide [extracellular space] <-> Chloramphenicol 3-Glucuronide [periplasm]

252. Glucuronate transport in via proton symport Chloramphenicol 3-Glucuronide, periplasmatic (CHLPHNCL_GLCt2pp)
   Chloramphenicol 3-Glucuronide [periplasm] + proton [periplasm] -> Chloramphenicol 3-Glucuronide [cytosol] + proton [cytosol]

253. Chloramphenicol diffusion extracellular to periplasm (CHLPHNCLtex)
   Chloramphenicol [extracellular space] <-> Chloramphenicol [periplasm]

254. Chloramphenicol transport, reversible, hypothetical reaction, periplasmatic (tCAPpp)
   Chloramphenicol [periplasm] <-> Chloramphenicol [cytosol]

255. beta-glucuronidase reaction product export Chloramphenicol, periplasmatic (CHLPHNCLtepp)
   Chloramphenicol [cytosol] -> Chloramphenicol [periplasm]

256. Cholate diffusion extracellular to periplasm (CHOLATEtex)
   Cholate [extracellular space] <-> Cholate [periplasm]

257. Citrate diffusion extracellular to periplasm (CITtex)
   Citrate [extracellular space] <-> Citrate [periplasm]

258. iron (III) dicitrate transport via ABC system, periplasmatic (FEDCabcpp)
   ATP [cytosol] + 2 Citrate [periplasm] + Fe3+ [periplasm] + Water [cytosol] -> ADP [cytosol] + 2 Citrate [cytosol] + Fe3+ [cytosol] + proton [cytosol] + hydrogenphosphate [cytosol]

259. Carboxycelecoxib Glucuronide diffusion extracellular to periplasm (CLCXB_C_GLCtex)
   Carboxycelecoxib Glucuronide [extracellular space] <-> Carboxycelecoxib Glucuronide [periplasm]

260. Glucuronate transport in via proton symport Carboxycelecoxib Glucuronide, periplasmatic (CLCXB_C_GLCt2pp)
   Carboxycelecoxib Glucuronide [periplasm] + proton [periplasm] -> Carboxycelecoxib Glucuronide [cytosol] + proton [cytosol]

261. beta-glucuronidase reaction product export Carboxycelecoxib, periplasmatic (CLCXB_Ctepp)
   Carboxycelecoxib [cytosol] -> Carboxycelecoxib [periplasm]

262. Carboxycelecoxib diffusion extracellular to periplasm (CLCXB_Ctex)
   Carboxycelecoxib [extracellular space] <-> Carboxycelecoxib [periplasm]

263. Celecoxib Glucuronide diffusion extracellular to periplasm (CLCXB_GLCtex)
   Celecoxib Glucuronide [extracellular space] <-> Celecoxib Glucuronide [periplasm]

264. Glucuronate transport in via proton symport Celecoxib Glucuronide, periplasmatic (CLCXB_GLCt2pp)
   Celecoxib Glucuronide [periplasm] + proton [periplasm] -> Celecoxib Glucuronide [cytosol] + proton [cytosol]

265. beta-glucuronidase reaction product export Celecoxib, periplasmatic (CLCXBtepp)
   Celecoxib [cytosol] -> Celecoxib [periplasm]

266. Celecoxib diffusion extracellular to periplasm (CLCXBtex)
   Celecoxib [extracellular space] <-> Celecoxib [periplasm]

267. beta-glucuronidase reaction product export Clopidogrel Carboxylic Acid, periplasmatic (CLOBI_Ctepp)
   Clopidogrel Carboxylic Acid [cytosol] -> Clopidogrel Carboxylic Acid [periplasm]

268. Clopidogrel Carboxylic Acid diffusion extracellular to periplasm (CLOBI_Ctex)
   Clopidogrel Carboxylic Acid [extracellular space] <-> Clopidogrel Carboxylic Acid [periplasm]

269. Clopidogrel Acyl-Beta-D-Glucuronide diffusion extracellular to periplasm (CLOBI_GLCtex)
   Clopidogrel Acyl-Beta-D-Glucuronide [extracellular space] <-> Clopidogrel Acyl-Beta-D-Glucuronide [periplasm]

270. Glucuronate transport in via proton symport Clopidogrel Acyl-Beta-D-Glucuronide, periplasmatic (CLOBI_GLCt2pp)
   Clopidogrel Acyl-Beta-D-Glucuronide [periplasm] + proton [periplasm] -> Clopidogrel Acyl-Beta-D-Glucuronide [cytosol] + proton [cytosol]

271. Chloride diffusion extracellular to periplasm (CLtex)
   Chloride [extracellular space] <-> Chloride [periplasm]

272. Major Facilitator(MFS) TCDB:2.A.1.14.6, periplasmatic (r2137pp)
   Chloride [periplasm] <-> Chloride [cytosol]

273. carbon dioxide diffusion extracellular to periplasm (CO2tex)
   Carbon dioxide [extracellular space] <-> Carbon dioxide [periplasm]

274. CO2 Transporter via Diffusion, periplasmatic (CO2tpp)
   Carbon dioxide [periplasm] <-> Carbon dioxide [cytosol]

275. Co2+ diffusion extracellular to periplasm (COBALT2tex)
   Co2+ [extracellular space] <-> Co2+ [periplasm]

276. cobalt transport in/out via permease (no H+), periplasmatic (COBALTt5pp)
   Co2+ [cytosol] <-> Co2+ [periplasm]

277. chromate transport out via proton antiport, periplasmatic (CRO4t3pp)
   chromate [cytosol] + proton [periplasm] <-> chromate [periplasm] + proton [cytosol]

278. chromate diffusion extracellular to periplasm (CRO4tex)
   chromate [extracellular space] <-> chromate [periplasm]

279. beta-glucuronidase reaction product export cerivastatin-M1, periplasmatic (CRVSM1tepp)
   cerivastatin-M1 [cytosol] -> cerivastatin-M1 [periplasm]

280. cerivastatin-M1 diffusion extracellular to periplasm (CRVSM1tex)
   cerivastatin-M1 [extracellular space] <-> cerivastatin-M1 [periplasm]

281. beta-glucuronidase reaction product export cerivastatin-M23, periplasmatic (CRVSM23tepp)
   cerivastatin-M23 [cytosol] -> cerivastatin-M23 [periplasm]

282. cerivastatin-M23 diffusion extracellular to periplasm (CRVSM23tex)
   cerivastatin-M23 [extracellular space] <-> cerivastatin-M23 [periplasm]

283. crotonobetaine diffusion extracellular to periplasm (CTBTtex)
   crotonobetaine [extracellular space] <-> crotonobetaine [periplasm]

284. Crotono-betaine ABC transport, periplasmatic (CTBTabcpp)
   ATP [cytosol] + crotonobetaine [periplasm] + Water [cytosol] -> ADP [cytosol] + crotonobetaine [cytosol] + proton [cytosol] + hydrogenphosphate [cytosol]

285. Cu2+ diffusion extracellular to periplasm (CU2tex)
   Cu2+ [extracellular space] <-> Cu2+ [periplasm]

286. Copper transport via ABC system, periplasmatic (Cuabcpp)
   ATP [cytosol] + Cu2+ [periplasm] + Water [cytosol] -> ADP [cytosol] + Cu2+ [cytosol] + proton [cytosol] + hydrogenphosphate [cytosol]

287. Copper export via ATPase, periplasmatic (Cut1pp)
   ATP [cytosol] + Cu2+ [cytosol] + Water [cytosol] -> ADP [cytosol] + Cu2+ [periplasm] + proton [cytosol] + hydrogenphosphate [cytosol]

288. cerivastatin-M1-glucuronide diffusion extracellular to periplasm (CVM1GLUCtex)
   cerivastatin-M1-glucuronide [extracellular space] <-> cerivastatin-M1-glucuronide [periplasm]

289. Glucuronate transport in via proton symport cerivastatin-M1-glucuronide, periplasmatic (CVM1GLUCt2pp)
   cerivastatin-M1-glucuronide [periplasm] + proton [periplasm] -> cerivastatin-M1-glucuronide [cytosol] + proton [cytosol]

290. cerivastatin-M23-glucuronide diffusion extracellular to periplasm (CVM23GLUCtex)
   cerivastatin-M23-glucuronide [extracellular space] <-> cerivastatin-M23-glucuronide [periplasm]

291. Glucuronate transport in via proton symport cerivastatin-M23-glucuronide, periplasmatic (CVM23GLUCt2pp)
   cerivastatin-M23-glucuronide [periplasm] + proton [periplasm] -> cerivastatin-M23-glucuronide [cytosol] + proton [cytosol]

292. Cytidine diffusion extracellular to periplasm (CYTDtex)
   Cytidine [extracellular space] <-> Cytidine [periplasm]

293. Cytidine Transport in via Proton Symport, Reversible, periplasmatic (CYTDt2rpp)
   Cytidine [periplasm] + proton [periplasm] <-> Cytidine [cytosol] + proton [cytosol]

294. Clonazepam diffusion extracellular to periplasm (CZPtex)
   Clonazepam [extracellular space] <-> Clonazepam [periplasm]

295. Clonazepam transport, reversible, hypothetical reaction, periplasmatic (tCZPpp)
   Clonazepam [periplasm] <-> Clonazepam [cytosol]

296. Deaminated Amiodarone Glucuronide (M14) diffusion extracellular to periplasm (DAA_GLCtex)
   Deaminated Amiodarone Glucuronide (M14) [extracellular space] <-> Deaminated Amiodarone Glucuronide (M14) [periplasm]

297. Glucuronate transport in via proton symport Deaminated Amiodarone Glucuronide (M14), periplasmatic (DAA_GLCt2pp)
   Deaminated Amiodarone Glucuronide (M14) [periplasm] + proton [periplasm] -> Deaminated Amiodarone Glucuronide (M14) [cytosol] + proton [cytosol]

298. beta-glucuronidase reaction product export Deaminated Amiodarone (M5), periplasmatic (DAAtepp)
   Deaminated Amiodarone (M5) [cytosol] -> Deaminated Amiodarone (M5) [periplasm]

299. Deaminated Amiodarone (M5) diffusion extracellular to periplasm (DAAtex)
   Deaminated Amiodarone (M5) [extracellular space] <-> Deaminated Amiodarone (M5) [periplasm]

300. 2-deoxyadenosine diffusion extracellular to periplasm (DAD_2tex)
   2-deoxyadenosine [extracellular space] <-> 2-deoxyadenosine [periplasm]

301. deoxyadenosine transport in via proton symport reversible, periplasmatic (DADNt2rpp)
   2-deoxyadenosine [periplasm] + proton [periplasm] <-> 2-deoxyadenosine [cytosol] + proton [cytosol]

302. Diclofenac Acyl Glucuronide diffusion extracellular to periplasm (DCF_GLCtex)
   Diclofenac Acyl Glucuronide [extracellular space] <-> Diclofenac Acyl Glucuronide [periplasm]

303. Glucuronate transport in via proton symport Diclofenac Acyl Glucuronide, periplasmatic (DCF_GLCt2pp)
   Diclofenac Acyl Glucuronide [periplasm] + proton [periplasm] -> Diclofenac Acyl Glucuronide [cytosol] + proton [cytosol]

304. beta-glucuronidase reaction product export Diclofenac, periplasmatic (DCFtepp)
   Diclofenac [cytosol] -> Diclofenac [periplasm]

305. Diclofenac diffusion extracellular to periplasm (DCFtex)
   Diclofenac [extracellular space] <-> Diclofenac [periplasm]

306. Deoxycytidine diffusion extracellular to periplasm (DCYTtex)
   Deoxycytidine [extracellular space] <-> Deoxycytidine [periplasm]

307. deoxycytidine transport in via proton symport reversible, periplasmatic (DCYTt2rpp)
   Deoxycytidine [periplasm] + proton [periplasm] <-> Deoxycytidine [cytosol] + proton [cytosol]

308. Di-N-Desethylamiodarone Glucuronide Conjugate (DDEA_Glc)  diffusion extracellular to periplasm (DDEA_GLCtex)
   Di-N-Desethylamiodarone Glucuronide Conjugate (DDEA_Glc) [extracellular space] <-> Di-N-Desethylamiodarone Glucuronide Conjugate (DDEA_Glc) [periplasm]

309. Glucuronate transport in via proton symport Di-N-Desethylamiodarone Glucuronide Conjugate (DDEA_Glc), periplasmatic (DDEA_GLCt2pp)
   Di-N-Desethylamiodarone Glucuronide Conjugate (DDEA_Glc) [periplasm] + proton [periplasm] -> Di-N-Desethylamiodarone Glucuronide Conjugate (DDEA_Glc) [cytosol] + proton [cytosol]

310. beta-glucuronidase reaction product export Di-N-Desethylamiodarone (DDEA), periplasmatic (DDEAtepp)
   Di-N-Desethylamiodarone (DDEA) [cytosol] -> Di-N-Desethylamiodarone (DDEA) [periplasm]

311. Di-N-Desethylamiodarone (DDEA)  diffusion extracellular to periplasm (DDEAtex)
   Di-N-Desethylamiodarone (DDEA) [extracellular space] <-> Di-N-Desethylamiodarone (DDEA) [periplasm]

312. Desmethylastemozole Glucuronide diffusion extracellular to periplasm (DES_ASTZL_GLCtex)
   Desmethylastemozole Glucuronide [extracellular space] <-> Desmethylastemozole Glucuronide [periplasm]

313. Glucuronate transport in via proton symport Desmethylastemozole Glucuronide, periplasmatic (DES_ASTZL_GLCt2pp)
   Desmethylastemozole Glucuronide [periplasm] + proton [periplasm] -> Desmethylastemozole Glucuronide [cytosol] + proton [cytosol]

314. beta-glucuronidase reaction product export Desmethylastemizole, periplasmatic (DES_ASTZLtepp)
   Desmethylastemizole [cytosol] -> Desmethylastemizole [periplasm]

315. Desmethylastemizole diffusion extracellular to periplasm (DES_ASTZLtex)
   Desmethylastemizole [extracellular space] <-> Desmethylastemizole [periplasm]

316. Gemcitabine diffusion extracellular to periplasm (DFDCYTDtex)
   Gemcitabine [extracellular space] <-> Gemcitabine [periplasm]

317. Gemcitabine (2,2-difluorodeoxycytidine) Purine nucleoside ABC transporter, periplasmatic (DFDCYTDabcpp)
   ATP [cytosol] + Gemcitabine [periplasm] + Water [cytosol] -> ADP [cytosol] + Gemcitabine [cytosol] + proton [cytosol] + hydrogenphosphate [cytosol]

318. 2,2-Difluorodeoxyuridine export, periplasmatic (DFDURItepp)
   2,2-Difluorodeoxyuridine [cytosol] -> 2,2-Difluorodeoxyuridine [periplasm]

319. 2,2-Difluorodeoxyuridine diffusion extracellular to periplasm (DFDURItex)
   2,2-Difluorodeoxyuridine [extracellular space] <-> 2,2-Difluorodeoxyuridine [periplasm]

320. glycochenodeoxycholate diffusion extracellular to periplasm (DGCHOLtex)
   glycochenodeoxycholate [extracellular space] <-> glycochenodeoxycholate [periplasm]

321. Deoxyguanosine diffusion extracellular to periplasm (DGSNtex)
   Deoxyguanosine [extracellular space] <-> Deoxyguanosine [periplasm]

322. deoxyguanosine transport in via proton symport, periplasmatic (DGSNt2pp)
   Deoxyguanosine [periplasm] + proton [periplasm] -> Deoxyguanosine [cytosol] + proton [cytosol]

323. Digoxin 16-Glucuronide diffusion extracellular to periplasm (DIGOXIN_GLCtex)
   Digoxin 16-Glucuronide [extracellular space] <-> Digoxin 16-Glucuronide [periplasm]

324. Glucuronate transport in via proton symport Digoxin 16-Glucuronide, periplasmatic (DIGOXIN_GLCt2pp)
   Digoxin 16-Glucuronide [periplasm] + proton [periplasm] -> Digoxin 16-Glucuronide [cytosol] + proton [cytosol]

325. beta-glucuronidase reaction product export Digoxin, periplasmatic (DIGOXINtepp)
   Digoxin [cytosol] -> Digoxin [periplasm]

326. Digoxin diffusion extracellular to periplasm (DIGOXINtex)
   Digoxin [extracellular space] <-> Digoxin [periplasm]

327. Deoxyinosine diffusion extracellular to periplasm (DINtex)
   Deoxyinosine [extracellular space] <-> Deoxyinosine [periplasm]

328. deoxyinosine transport in via proton symport, periplasmatic (DINSt2pp)
   Deoxyinosine [periplasm] + proton [periplasm] -> Deoxyinosine [cytosol] + proton [cytosol]

329. Deleobuvir Glucuronide diffusion extracellular to periplasm (DLB_GLCtex)
   Deleobuvir Glucuronide [extracellular space] <-> Deleobuvir Glucuronide [periplasm]

330. Glucuronate transport in via proton symport Deleobuvir Glucuronide, periplasmatic (DLB_GLCt2pp)
   Deleobuvir Glucuronide [periplasm] + proton [periplasm] -> Deleobuvir Glucuronide [cytosol] + proton [cytosol]

331. beta-glucuronidase reaction product export Deleobuvir, periplasmatic (DLBtepp)
   Deleobuvir [cytosol] -> Deleobuvir [periplasm]